Salmonella_typhimurium_LT2_SEED_model (yw595/SEED): Fatty Acid Biosynthesis FASII
Organism: Salmonella enterica subsp. enterica serovar Typhimurium str. LT2
34 reactions and 15 genes.

reaction | equation | compartment | EC | gene rule | PMID
(3R)-3-Hydroxybutanoyl-[acyl-carrier-protein] hydro-lyase | (R)-3-Hydroxydecanoyl-[acyl-carrier protein] <=> H2O + (2E)-Decenoyl-[acp] | cytosol | 2.3.1.85 | (peg.1034) or (peg.225) | -
Decanoyl-[acyl-carrier protein]:malonyl-CoA | NADH + H+ + (2E)-Decenoyl-[acp] => NAD + Decanoyl-ACP | cytosol | 1.3.1.9 | peg.1646 | -
Decanoyl-[acyl-carrier protein]:malonyl-[acyl-carrier-protein] | H+ + Decanoyl-ACP + Malonyl-acyl-carrierprotein- => CO2 + 3-oxododecanoyl-acp + ACP | cytosol | 2.3.1.41 | peg.1154 and peg.1158 and peg.2301 | -
(3R)-3-Hydroxydodecanoyl-[acyl-carrier-protein]:NADP+ oxidoreductase | NADP + D-3-Hydroxydodecanoyl-[acp] <=> NADPH + H+ + 3-oxododecanoyl-acp | cytosol | 1.1.1.100 | peg.1156 | -
[Acyl-carrier-protein] 4'-pantetheine-phosphohydrolase | H2O + ACP <=> Phosphopantetheine + apo-ACP | cytosol | 3.1.4.14 | peg.389 | -
CoA:apo-[acyl-carrier-protein] pantetheinephosphotransferase | CoA + apo-ACP <=> Adenosine 3-5-bisphosphate + ACP | cytosol | 2.7.8.-, 2.7.8.7 | peg.2491 | -
acetyl-CoA:[acyl-carrier-protein] S-acetyltransferase | Acetyl-CoA + ACP <=> CoA + Acetyl-ACP | cytosol | 2.3.1.180 | peg.1154 and peg.1158 | -
Acyl-[acyl-carrier-protein]:malonyl-[acyl-carrier-protein] | H+ + Malonyl-acyl-carrierprotein- + Acetyl-ACP => CO2 + Acetoacetyl-ACP + ACP | cytosol | 2.3.1.41 | peg.1154 and peg.1158 and peg.2301 | -
(3R)-3-Hydroxybutanoyl-[acyl-carrier protein]:NADP+ oxidoreductase | NADP + (R)-3-Hydroxybutanoyl-[acyl-carrier protein] <=> NADPH + H+ + Acetoacetyl-ACP | cytosol | 1.1.1.100 | peg.1156 | -
malonyl-ACP:[acyl-carrier-protein] transferase | Malonyl-CoA + ACP <=> CoA + Malonyl-acyl-carrierprotein- | cytosol | 2.3.1.39 | peg.1155 | -
butyryl-[acyl-carrier protein]:malonyl-[acyl-carrier-protein] | H+ + Butyryl-ACP + Malonyl-acyl-carrierprotein- => CO2 + 3-Oxohexanoyl-[acp] + ACP | cytosol | 2.3.1.41 | peg.1154 and peg.1158 and peg.2301 | -
(3R)-3-Hydroxyhexanoyl-[acyl-carrier-protein]:NADP+ oxidoreductase | NADP + D-3-Hydroxyhexanoyl-[acp] <=> NADPH + H+ + 3-Oxohexanoyl-[acp] | cytosol | 1.1.1.100 | peg.1156 | -
Tetradecanoyl-[acyl-carrier protein]:malonyl-[acyl-carrier-protein] | H+ + Myristoyl-ACP + Malonyl-acyl-carrierprotein- => CO2 + 3-oxohexadecanoyl-acp + ACP | cytosol | 2.3.1.41 | peg.1154 and peg.1158 and peg.2301 | -
(3R)-3-Hydroxypalmitoyl-[acyl-carrier-protein]:NADP+ oxidoreductase | NADP + R-3-hydroxypalmitoyl-acyl-carrierprotein- <=> NADPH + H+ + 3-oxohexadecanoyl-acp | cytosol | 1.1.1.100 | peg.1156 | -
hexanoyl-[acyl-carrier protein]:malonyl-[acyl-carrier-protein] | H+ + Hexanoyl-ACP + Malonyl-acyl-carrierprotein- => CO2 + 3-oxooctanoyl-acp + ACP | cytosol | 2.3.1.41 | peg.1154 and peg.1158 and peg.2301 | -
(3R)-3-Hydroxyoctanoyl-[acyl-carrier-protein]:NADP+ oxidoreductase | NADP + (R)-3-Hydroxyoctanoyl-[acyl-carrier protein] <=> NADPH + H+ + 3-oxooctanoyl-acp | cytosol | 1.1.1.100 | peg.1156 | -
dodecanoyl-[acyl-carrier-protein]:malonyl-[acyl-carrier-protein] | H+ + Dodecanoyl-ACP + Malonyl-acyl-carrierprotein- => CO2 + 3-oxotetradecanoyl-acp + ACP | cytosol | 2.3.1.41 | peg.1154 and peg.1158 and peg.2301 | -
(3R)-3-Hydroxytetradecanoyl-[acyl-carrier-protein]:NADP+ | NADP + HMA <=> NADPH + H+ + 3-oxotetradecanoyl-acp | cytosol | 1.1.1.100 | peg.1156 | -
Octanoyl-[acyl-carrier protein]:malonyl-[acyl-carrier-protein] | H+ + Octanoyl-ACP + Malonyl-acyl-carrierprotein- => CO2 + 3-oxodecanoyl-acp + ACP | cytosol | 2.3.1.41 | peg.1154 and peg.1158 and peg.2301 | -
(3R)-3-Hydroxydecanoyl-[acyl-carrier-protein]:NADP+ oxidoreductase | NADP + (R)-3-Hydroxydecanoyl-[acyl-carrier protein] <=> NADPH + H+ + 3-oxodecanoyl-acp | cytosol | 1.1.1.100 | peg.1156 | -
(3R)-3-Hydroxybutanoyl-[acyl-carrier-protein] hydro-lyase | D-3-Hydroxyhexanoyl-[acp] <=> H2O + (2E)-Hexenoyl-[acp] | cytosol | 2.3.1.85 | (peg.1034) or (peg.225) | -
Hexanoyl-[acyl-carrier protein]:malonyl-CoA | NADH + H+ + (2E)-Hexenoyl-[acp] => NAD + Hexanoyl-ACP | cytosol | 1.3.1.9 | peg.1646 | -
(3R)-3-Hydroxypalmitoyl-[acyl-carrier-protein] hydro-lyase | HMA <=> H2O + (2E)-Tetradecenoyl-[acp] | cytosol | 2.3.1.85 | (peg.1034) or (peg.225) | -
Tetradecanoyl-[acyl-carrier protein]:malonyl-CoA | NADH + H+ + (2E)-Tetradecenoyl-[acp] => NAD + Myristoyl-ACP | cytosol | 1.3.1.9 | peg.1646 | -
(3R)-3-Hydroxybutanoyl-[acyl-carrier-protein] hydro-lyase | (R)-3-Hydroxyoctanoyl-[acyl-carrier protein] <=> H2O + (2E)-Octenoyl-[acp] | cytosol | 2.3.1.85 | (peg.1034) or (peg.225) | -
Octanoyl-[acyl-carrier protein]:malonyl-CoA | NADH + H+ + (2E)-Octenoyl-[acp] => NAD + Octanoyl-ACP | cytosol | 1.3.1.9 | peg.1646 | -
(3R)-3-Hydroxypalmitoyl-[acyl-carrier-protein] hydro-lyase | R-3-hydroxypalmitoyl-acyl-carrierprotein- <=> H2O + (2E)-Hexadecenoyl-[acp] | cytosol | 2.3.1.85 | (peg.1034) or (peg.225) | -
Hexadecanoyl-[acyl-carrier protein]:malonyl-CoA | NADH + H+ + (2E)-Hexadecenoyl-[acp] => NAD + hexadecanoyl-acp | cytosol | 1.3.1.9 | peg.1646 | -
(3R)-3-Hydroxybutanoyl-[acyl-carrier-protein] hydro-lyase | (R)-3-Hydroxybutanoyl-[acyl-carrier protein] <=> H2O + But-2-enoyl-[acyl-carrier protein] | cytosol | 4.2.1.58 | (peg.1034) or (peg.225) | -
Butyryl-[acyl-carrier protein]:malonyl-CoA | NADH + H+ + But-2-enoyl-[acyl-carrier protein] => NAD + Butyryl-ACP | cytosol | 1.3.1.9 | peg.1646 | -
(3R)-3-Hydroxybutanoyl-[acyl-carrier-protein] hydro-lyase | D-3-Hydroxydodecanoyl-[acp] <=> H2O + (2E)-Dodecenoyl-[acp] | cytosol | 2.3.1.85 | (peg.1034) or (peg.225) | -
Dodecanoyl-[acyl-carrier protein]:malonyl-CoA | NADH + H+ + (2E)-Dodecenoyl-[acp] => NAD + Dodecanoyl-ACP | cytosol | 1.3.1.9 | peg.1646 | -
Acetyl-CoA:carbon-dioxide ligase (ADP-forming) | Acetyl-CoA + Carboxybiotin-carboxyl-carrier protein <=> Malonyl-CoA + Holo-[carboxylase] | cytosol | 6.4.1.2 | peg.2289 and peg.230 | -
biotin-carboxyl-carrier-protein:carbon-dioxide ligase (ADP-forming) | ATP + H2CO3 + Holo-[carboxylase] <=> ADP + Phosphate + H+ + Carboxybiotin-carboxyl-carrier protein | cytosol | 6.3.4.14 | peg.3266 and peg.3267 and peg.3985 | -